StreptococcusAgalactiae.mdl (vicru93/Community-scale-metabolic-modelling-in-AD): Cysteine and methionine metabolism
Organism: an organism or community that the file does not name
18 reactions and 21 genes.
The model file names no subsystems; reactions are grouped by the subsystem or pathway that their identifiers have in BiGG, VMH, KEGG or MetaCyc, so a group may be only a fragment of its pathway.

reaction | equation | compartment | EC | gene rule | PMID
rxn00423_c0: acetyl-CoA:L-serine O-acetyltransferase | Acetyl-CoA + L-Serine → CoA + O-Acetyl-L-serine | cytosol | 2.3.1.30 | REF_Streptococcus_agalactiae_RAST.CDS.208_mRNA and REF_Streptococcus_agalactiae_RAST.CDS.208 | -
rxn00649_c0: O3-acetyl-L-serine:hydrogen-sulfide 2-amino-2-carboxyethyltransferase | H2S + O-Acetyl-L-serine → Acetate + L-Cysteine | cytosol | 2.5.1.65, 2.5.1.47 | REF_Streptococcus_agalactiae_RAST.CDS.325_mRNA and REF_Streptococcus_agalactiae_RAST.CDS.325 | -
rxn00647_c0: L-Cysteine:2-oxoglutarate aminotransferase | 2-Oxoglutarate + L-Cysteine ⇌ L-Glutamate + Mercaptopyruvate | cytosol | 2.6.1.3, 2.6.1.1 | REF_Streptococcus_agalactiae_RAST.CDS.524_mRNA and REF_Streptococcus_agalactiae_RAST.CDS.524 and REF_Streptococcus_agalactiae_RAST.CDS.102 | -
rxn01757_c0: L-Cysteate:2-oxoglutarate aminotransferase | 2-Oxoglutarate + L-Cysteate ⇌ L-Glutamate + 3-Sulfopyruvate | cytosol | 2.6.1.1 | REF_Streptococcus_agalactiae_RAST.CDS.524_mRNA and REF_Streptococcus_agalactiae_RAST.CDS.524 and REF_Streptococcus_agalactiae_RAST.CDS.102 | -
rxn01303_c0: Acetyl-CoA:L-homoserine O-acetyltransferase | Acetyl-CoA + L-Homoserine → O-Acetyl-L-homoserine + CoA | cytosol | 2.3.1.31 | - | -
rxn00952_c0: O-acetyl-L-homoserine:hydrogen sulfide S-(3-amino-3-carboxypropyl)transferase | H2S + O-Acetyl-L-homoserine → Acetate + Homocysteine | cytosol | 2.5.1.49, 4.2.99.10 | - | -
rxn00452_c0: S-Adenosyl-L-methionine:L-homocysteine S-methyltransferase | S-Adenosyl-L-methionine + Homocysteine → S-Adenosyl-homocysteine + L-Methionine + H+ | cytosol | 2.1.1.10 | REF_Streptococcus_agalactiae_RAST.CDS.1244 and REF_Streptococcus_agalactiae_RAST.CDS.1244_mRNA | -
rxn00143_c0: S-Adenosyl-L-homocysteine homocysteinylribohydrolase | H2O + S-Adenosyl-homocysteine ⇌ Adenine + S-Ribosylhomocysteine | cytosol | 3.2.2.9 | REF_Streptococcus_agalactiae_RAST.CDS.1473 | -
rxn01021_c0: Methylthioadenosine methylthioribohydrolase | H2O + 5-Methylthioadenosine ⇌ Adenine + 5-Methylthio-D-ribose | cytosol | 3.2.2.16, 3.2.2.9 | REF_Streptococcus_agalactiae_RAST.CDS.1473 | -
rxn14169_c0: S-(5-deoxy-D-ribos-5-yl)-L-homocysteine homocysteine-lyase[(4S)-4,5-dihydroxypentan-2,3-dione-forming] | S-Ribosylhomocysteine → Homocysteine + N-(3-Oxododecanoyl)homoserine lactone | cytosol | 4.4.1.21 | REF_Streptococcus_agalactiae_RAST.CDS.297 | -
rxn03052_c0: 5-Methyltetrahydropteroyltri-L-glutamate:L-homocysteine S-methyltransferase | Homocysteine + 5-Methyltetrahydropteroyltri-L-glutamate ⇌ L-Methionine + Tetrahydropteroyltri-L-glutamate | cytosol | 2.1.1.14 | REF_Streptococcus_agalactiae_RAST.CDS.1896 and REF_Streptococcus_agalactiae_RAST.CDS.1896_mRNA | -
rxn00126_c0: ATP:L-methionine S-adenosyltransferase | H2O + ATP + L-Methionine → Phosphate + PPi + S-Adenosyl-L-methionine + H+ | cytosol | 2.5.1.6 | REF_Streptococcus_agalactiae_RAST.CDS.688 and REF_Streptococcus_agalactiae_RAST.CDS.825_mRNA and REF_Streptococcus_agalactiae_RAST.CDS.825 and REF_Streptococcus_agalactiae_RAST.CDS.688_mRNA | -
rxn00127_c0: S-adenosyl-L-methionine carboxy-lyase [(5-deoxy-5-adenosyl)(3-aminopropyl)methylsulfonium-forming] | S-Adenosyl-L-methionine + H+ → CO2 + S-Adenosylmethioninamine | cytosol | 4.1.1.50 | - | -
rxn01406_c0: S-Adenosylmethioninamine:putrescine 3-aminopropyltransferase | S-Adenosylmethioninamine + Putrescine → H+ + 5-Methylthioadenosine + Spermidine | cytosol | 2.5.1.16 | - | -
rxn00128_c0: S-adenosyl-L-methionine methylthioadenosine-lyase (1-aminocyclopropane-1-carboxylate-forming) | H+ + 5-Methylthioadenosine + 1-Aminocyclopropane-1-carboxylate → S-Adenosyl-L-methionine | cytosol | 4.4.1.14 | - | -
rxn06077_c0: L-methionine:oxidized-thioredoxin S-oxidoreductase | H2O + L-Methionine + trdox ⇌ L-Methionine S-oxide + trdrd | cytosol | 1.8.4.13, 1.8.4.14 | (REF_Streptococcus_agalactiae_RAST.CDS.1447 and REF_Streptococcus_agalactiae_RAST.CDS.1447_mRNA) or (REF_Streptococcus_agalactiae_RAST.CDS.821_mRNA and REF_Streptococcus_agalactiae_RAST.CDS.821) | -
rxn00693_c0: 5-Methyltetrahydrofolate:L-homocysteine S-methyltransferase | Homocysteine + 5-Methyltetrahydrofolate → L-Methionine + Tetrahydrofolate | cytosol | 2.1.1.13 | - | -
rxn00141_c0: S-Adenosyl-L-homocysteine hydrolase | H2O + S-Adenosyl-homocysteine → Homocysteine + Adenosine | cytosol | 3.3.1.1 | - | -

Genes: REF_Streptococcus_agalactiae_RAST.CDS.208_mRNA, REF_Streptococcus_agalactiae_RAST.CDS.208, REF_Streptococcus_agalactiae_RAST.CDS.1473, REF_Streptococcus_agalactiae_RAST.CDS.1244, REF_Streptococcus_agalactiae_RAST.CDS.1244_mRNA, REF_Streptococcus_agalactiae_RAST.CDS.325_mRNA, REF_Streptococcus_agalactiae_RAST.CDS.325, REF_Streptococcus_agalactiae_RAST.CDS.1896, REF_Streptococcus_agalactiae_RAST.CDS.1896_mRNA, REF_Streptococcus_agalactiae_RAST.CDS.688, REF_Streptococcus_agalactiae_RAST.CDS.825_mRNA, REF_Streptococcus_agalactiae_RAST.CDS.825, REF_Streptococcus_agalactiae_RAST.CDS.688_mRNA, REF_Streptococcus_agalactiae_RAST.CDS.524_mRNA, REF_Streptococcus_agalactiae_RAST.CDS.524, REF_Streptococcus_agalactiae_RAST.CDS.102, REF_Streptococcus_agalactiae_RAST.CDS.1447, REF_Streptococcus_agalactiae_RAST.CDS.1447_mRNA, REF_Streptococcus_agalactiae_RAST.CDS.821_mRNA, REF_Streptococcus_agalactiae_RAST.CDS.821, REF_Streptococcus_agalactiae_RAST.CDS.297